Halo-GEM_v1 (Halo-GEM): palmitate biosynthesis II (bacteria and plants)
Organism: an organism that the file does not name
12 reactions and 3 genes.

- (2E)-Octenoyl-[acp] + NADH + H+ -> NAD+ + Octanoyl-ACP in the cytosol. octanoyl-[acp] reductase;octanoyl-[acyl-carrier-protein] reductase (EC 1.3.1.9), encoded by TD01GL002067.
- Malonyl-acyl-carrierprotein- + Octanoyl-ACP + H+ -> 3-oxodecanoyl-acp + Acyl carrier protein + CO2 in the cytosol. beta-ketodecanoyl-[acp] synthase;octanoyl-[acp]:malonyl-[acyl-carrier protein] C-acyltransferase (decarboxylating);3-oxodecanoyl-[acp] synthase (EC 2.3.1.179, 2.3.1.41), encoded by TD01GL000147.
- (2E)-Hexadecenoyl-[acp] + NADH + H+ -> NAD+ + Palmitoyl-ACP in the cytosol. palmitoyl-[acp] reductase;palmitoyl-[acyl-carrier-protein] reductase (EC 1.3.1.9), encoded by TD01GL002067.
- NADH + H+ + O-(S-2E-decenoylpantetheine-4'-phosphoryl)-L-serine residue -> Decanoyl-ACP + NAD+ in the cytosol. decanoyl-[acp] reductase;decanoyl-[acyl-carrier-protein] reductase (EC 1.3.1.9), encoded by TD01GL002067.
- Decanoyl-ACP + Malonyl-acyl-carrierprotein- + H+ -> 3-oxododecanoyl-acp + Acyl carrier protein + CO2 in the cytosol. 3-oxo-dodecanoyl-[acp] synthase;beta-ketododecanoyl-[acp] synthase;decanoyl-[acp]:malonyl-[acyl-carrier protein] C-acyltransferase (decarboxylating) (EC 2.3.1.179, 2.3.1.41), encoded by TD01GL000147.
- Crotonyl-ACPs + NADH + H+ -> Butyryl-ACP + NAD+ in the cytosol. crotonyl-[acyl-carrier-protein] reductase (NADH);crotonyl-[acp] reductase (EC 1.3.1.9), encoded by TD01GL002067 or TD01GL002790.
- (2E)-Dodecenoyl-[acp] + NADH + H+ -> Dodecanoyl-ACP + NAD+ in the cytosol. dodecanoyl-[acp] reductase;dodecanoyl-[acyl-carrier-protein] reductase;dodeconyl-[acp] reductase (EC 1.3.1.9), encoded by TD01GL002067.
- Dodecanoyl-ACP + Malonyl-acyl-carrierprotein- + H+ -> 3-oxotetradecanoyl-acp + Acyl carrier protein + CO2 in the cytosol. 3-oxo-meristoyl-[acp] synthase;a dodecanoyl-[acp]:malonyl-[acyl-carrier protein] C-acyltransferase (decarboxylating);beta-ketomeristoyl-[acp] synthase (EC 2.3.1.179, 2.3.1.41, 2.3.1.85, 2.3.1.86), encoded by TD01GL000147.
- (2E)-Hexenoyl-[acp] + NADH + H+ -> Hexanoyl-ACP + NAD+ in the cytosol. hexanoyl-[acyl-carrier-protein] reductase;hexanoyl-[acp] reductase (EC 1.3.1.9), encoded by TD01GL002067.
- Hexanoyl-ACP + Malonyl-acyl-carrierprotein- + H+ -> 3-oxooctanoyl-acp + Acyl carrier protein + CO2 in the cytosol. beta-ketooctanoyl-[acp] synthase;hexanoyl-[acp]:malonyl-[acyl-carrier protein] C-acyltransferase (decarboxylating);3-oxo-octanoyl-[acp] synthase (EC 2.3.1.179, 2.3.1.41), encoded by TD01GL000147.
- NADH + H+ + (2E)-Tetradecenoyl-[acp] -> Myristoyl-ACP + NAD+ in the cytosol. myristoyl-[acyl-carrier-protein] reductase;myristoyl-[acp] reductase (EC 1.3.1.9), encoded by TD01GL002067.
- Malonyl-acyl-carrierprotein- + Myristoyl-ACP + H+ -> 3-oxohexadecanoyl-acp + Acyl carrier protein + CO2 in the cytosol. myristoyl-[acyl-carrier protein]:malonyl-[acyl-carrier protein] C-acyltransferase (decarboxylating);beta-ketopalmityl-[acp] synthase;3-oxo-palmitoyl-[acp] synthase (EC 2.3.1.179, 2.3.1.41), encoded by TD01GL000147.